Nucleotide interconversion in Streptococcus agalactiae FSL S3 137
Subsystem of AGORA2 Streptococcus agalactiae FSL S3 137, a genome-scale metabolic model of Streptococcus agalactiae FSL S3 137, version 2.01. It holds 70 reactions and 50 genes.

- 2,3-cyclic UMP(1-) + Water => 3-UMP(2-) + proton in the cytosol. 2,3-Cyclic UMP 3-nucleotidohydrolase (EC 3.1.4.16), encoded by WP_000033928.1 or SAG0043_RS114750.
- 2,3-Cyclic CMP + Water => 3-cmp + proton in the cytosol. 2,3-Cyclic CMP 3-nucleotidohydrolase (EC 3.1.4.16), encoded by SAG0043_RS114750 or WP_000033928.1.
- 2,3-Cyclic AMP + Water => 3-AMP(2-) + proton in the cytosol. 2,3-Cyclic AMP 3-nucleotidohydrolase (EC 3.1.4.16), encoded by SAG0043_RS114750 or WP_000033928.1.
- 2,3-Cyclic GMP + Water => 3-GMP + proton in the cytosol. 2,3-Cyclic GMP 3-nucleotidohydrolase (EC 3.1.4.16), encoded by SAG0043_RS114750 or WP_000033928.1.
- AMP + ATP <=> 2 ADP in the cytosol. Adenylate Kinase (EC 2.7.4.3), encoded by 1154801.3.509_17.peg.
- AMP + GTP <=> ADP + GDP in the cytosol. Adentylate Kinase (GTP) (EC 2.7.4.10, 2.7.4.4), encoded by 1154801.3.509_17.peg.
- ATP => 3,5-cyclic AMP(1-) + Diphosphate in the cytosol. Adenylate Cyclase (EC 4.6.1.1), encoded by (WP_000149079.1 or SAG0043_RS120170) or (WP_000149079.1 or SAG0043_RS120170).
- ADPribose + Water => AMP + 2 proton + alpha-D-Ribose 5-phosphate in the cytosol. ADPribose Diphosphatase (EC 3.6.1.13), encoded by SAG0043_RS111470 or QOR44_RS07540 [WP_000344991.1].
- Water + adenosine 3,5-bismonophosphate(4-) => AMP + hydrogenphosphate in the cytosol. 3, 5-Bisphosphate Nucleotidase (EC 3.1.3.7, 3.1.3.97), no gene assigned.
- ATP + Cytidine => ADP + CMP + proton in the cytosol. ATPcytidine 5-Phosphotransferase (EC 2.7.1.213, 2.7.1.48), encoded by SAG0043_RS116685 or udk [WP_001227823.1].
- Cytidine + GTP => CMP + GDP + proton in the cytosol. cytidine kinase (GTP) (EC 2.7.1.213, 2.7.1.48), encoded by SAG0043_RS116685 or udk [WP_001227823.1].
- ATP + CMP <=> ADP + CDP in the cytosol. Cytidylate Kinase (CMP) (EC 2.7.4.14, 2.7.4.25), encoded by cmk [WP_001084720.1] or SAG0043_RS119085.
- AMP + CTP <=> ADP + CDP in the cytosol. adenylate kinase (CTP), encoded by 1154801.3.509_17.peg.
- ATP + CDP <=> ADP + CTP in the cytosol. Nucleoside-Diphosphate Kinase (ATP:CDP) (EC 2.7.4.6), encoded by SAG0043_RS116250 or WP_000438314.1.
- CTP + Reduced thioredoxin => dCTP + Water + Oxidized thioredoxin in the cytosol. ribonucleoside-triphosphate reductase (CTP) (EC 1.17.4.2), encoded by SAG0043_RS115265.
- AMP + dCTP <=> ADP + dCDP in the cytosol. adenylate kinase (dCTP), encoded by 1154801.3.509_17.peg.
- ATP + dCMP <=> ADP + dCDP in the cytosol. Cytidylate Kinase (dCMP) (EC 2.7.4.13, 2.7.4.14, 2.7.4.25), encoded by cmk [WP_001084720.1] or SAG0043_RS119085.
- ATP + dCDP <=> ADP + dCTP in the cytosol. Nucleoside-Diphosphate Kinase (ATP:dCDP) (EC 2.7.4.6), encoded by SAG0043_RS116250 or WP_000438314.1.
- CDP + Reduced thioredoxin => dCDP + Water + Oxidized thioredoxin in the cytosol. Ribonucleoside-Diphosphate Reductase (CDP) (EC 1.17.4.1), encoded by (SAG0043_RS114755 or SAG0043_RS120650) and (SAG0043_RS116720 or SAG0043_RS120645) and (SAG0043_RS120655 or SAG0043_RS116725).
- ATP + Deoxyuridine => ADP + dUMP + proton in the cytosol. Deoxyuridine Kinase (ATP:Deoxyuridine) (EC 2.7.1.145, 2.7.1.21), encoded by QOR44_RS05390 [WP_000068109.1] or SAG0043_RS120085.
- dUMP + 5,10-Methylenetetrahydrofolate => 7,8-Dihydrofolate + dTMP in the cytosol. Thymidylate Synthase (EC 2.1.1.45), encoded by 1154801.3.301_20.peg.
- ATP + dTMP => ADP + dTDP in the cytosol. DTMP Kinase (EC 2.7.4.12, 2.7.4.13, 2.7.4.9), encoded by WP_000715592.1 or SAG0043_RS111325.
- AMP + dTTP <=> ADP + dTDP in the cytosol. adenylate kinase (dTTP), encoded by 1154801.3.509_17.peg.
- ATP + dTDP <=> ADP + dTTP in the cytosol. Nucleoside-Diphosphate Kinase (ATP:dTDP) (EC 2.7.4.6), encoded by SAG0043_RS116250 or WP_000438314.1.
- ATP + dUMP <=> ADP + dUDP in the cytosol. ATP:dUMP Phosphotransferase (EC 3.2.1.18), encoded by gmk [WP_000003861.1] or SAG0043_RS111680.
- AMP + dUTP <=> ADP + dUDP in the cytosol. adenylate kinase (dUTP), encoded by 1154801.3.509_17.peg.
- ATP + dUDP <=> ADP + dUTP in the cytosol. Nucleoside-Diphosphate Kinase (ATP:dUDP) (EC 2.7.4.6), encoded by SAG0043_RS116250 or WP_000438314.1.
- Deoxyuridine + hydrogenphosphate <=> 2-Deoxy-D-ribose 1-phosphate + uracil in the cytosol. Deoxyuridine Phosphorylase (EC 2.4.2.1, 2.4.2.2, 2.4.2.3, 2.4.2.4), encoded by (SAG0043_RS120595 or SAG0043_RS120605) or (WP_000173383.1 or deoD [WP_000022113.1]).
- ATP + GDP <=> ADP + GTP in the cytosol. Nucleoside-Diphosphate Kinase (ATP:GDP) (EC 2.7.4.6), encoded by SAG0043_RS116250 or WP_000438314.1.
- ATP + dIDP <=> ADP + dITP(4-) in the cytosol. Nucleoside-Diphosphate Kinase (ATP:DIDP) (EC 2.7.4.6), encoded by WP_000438314.1.
- ATP + UDP <=> ADP + UTP in the cytosol. Nucleoside-Diphosphate Kinase (ATP:UDP) (EC 2.7.4.6), encoded by 1154801.3.951_16.peg.
- ATP + Ammonium + UTP => ADP + CTP + 2 proton + hydrogenphosphate in the cytosol. CTP Synthase (NH3) (EC 6.3.4.2), encoded by SAG0043_RS112970 or (SAG0043_RS115115 or WP_000514048.1).
- Cytidine + UTP => CMP + proton + UDP in the cytosol. UTPcytidine 5-phosphotransferase (EC 2.7.1.48), encoded by SAG0043_RS116685 or udk [WP_001227823.1].
- Reduced thioredoxin + UTP => dUTP + Water + Oxidized thioredoxin in the cytosol. ribonucleoside-triphosphate reductase (UTP) (EC 1.17.4.2), encoded by SAG0043_RS115265.
- AMP + UTP <=> ADP + UDP in the cytosol. Uridine triphosphate:AMP phosphotransferase (EC 2.7.4.10), encoded by 1154801.3.509_17.peg.
- ATP + Nucleoside phosphate <=> ADP + Nucleoside diphosphate in the cytosol. ATP:nucleoside-phosphate phosphotransferase, encoded by gmk [WP_000003861.1] or SAG0043_RS111680.
- AMP + Water => Adenosine + hydrogenphosphate in the cytosol. 5-Nucleotidase (AMP) (EC 3.1.3.5), encoded by SAG0043_RS119350.
- Adenosine + ATP => ADP + AMP + proton in the cytosol. Adenosine Kinase (EC 2.7.1.20, 2.7.1.74), encoded by coaE [WP_000930246.1] or SAG0043_RS111180.
- Adenosine + hydrogenphosphate <=> Adenine + alpha-D-Ribose 1-phosphate in the cytosol. Purine-Nucleoside Phosphorylase (Adenosine) (EC 2.4.2.1), encoded by (SAG0043_RS120605 or SAG0043_RS120595) or (deoD [WP_000022113.1] or WP_000173383.1).
- hydrogenphosphate + xanthosine <=> alpha-D-Ribose 1-phosphate + Xanthine in the cytosol. Purine-Nucleoside Phosphorylase (Xanthosine) (EC 2.4.2.-, 2.4.2.1), encoded by (SAG0043_RS120605 or SAG0043_RS120595) or (WP_000173383.1 or deoD [WP_000022113.1]).
- ADP + Reduced thioredoxin => dADP + Water + Oxidized thioredoxin in the cytosol. Ribonucleoside-Diphosphate Reductase (ADP) (EC 1.17.4.1), encoded by (SAG0043_RS116725 or SAG0043_RS120655) and (SAG0043_RS116720 or SAG0043_RS120645) and (SAG0043_RS120650 or SAG0043_RS114755).
- AMP + dATP <=> ADP + dADP in the cytosol. adenylate kinase (dATP), encoded by 1154801.3.509_17.peg.
- dATP + GMP <=> dADP + GDP in the cytosol. guanylate kinase (GMPdATP) (EC 2.7.4.8), encoded by SAG0043_RS111680 or gmk [WP_000003861.1].
- ATP + dADP <=> ADP + dATP in the cytosol. Nucleoside-Diphosphate Kinase (ATP:dADP) (EC 2.7.4.6), encoded by SAG0043_RS116250 or WP_000438314.1.
- ATP + dAMP(2-) <=> ADP + dADP in the cytosol. ATP:AMP Phosphotransferase Ec:2.7.4.11, encoded by WP_001050421.1 or SAG0043_RS118395.
- GDP + Reduced thioredoxin => dGDP + Water + Oxidized thioredoxin in the cytosol. Ribonucleoside-Diphosphate Reductase (GDP) (EC 1.17.4.1), encoded by (SAG0043_RS116725 or SAG0043_RS120655) and (SAG0043_RS120650 or SAG0043_RS114755) and (SAG0043_RS116720 or SAG0043_RS120645).
- AMP + dGTP <=> ADP + dGDP in the cytosol. adenylate kinase (dGTP), encoded by 1154801.3.509_17.peg.
- ATP + dGMP <=> ADP + dGDP in the cytosol. Deoxyguanylate Kinase (dGMP:ATP) (EC 2.7.4.12, 2.7.4.13, 2.7.4.8), encoded by (gmk [WP_000003861.1] or SAG0043_RS111680) or (gmk [WP_000003861.1] or SAG0043_RS111680).
- ATP + dGDP <=> ADP + dGTP in the cytosol. Nucleoside-Diphosphate Kinase (ATP:dGDP) (EC 2.7.4.6), encoded by SAG0043_RS116250 or WP_000438314.1.
- dGTP + Water => Deoxyguanosine + triphosphate(5-) in the cytosol. Nucleoside triphosphate tripolyhydrolase (EC 3.1.5.1), encoded by SAG0043_RS112445.
- ATP + Deoxyguanosine => ADP + dGMP + proton in the cytosol. ATP:Deoxyguanosine 5-Phosphotransferase (EC 2.7.1.113), encoded by (SAG0043_RS114480 and (SAG0043_RS114480 or WP_000909523.1)) or SAG0043_RS114480.
- dGMP + Water => Deoxyguanosine + hydrogenphosphate in the cytosol. 5-Nucleotidase (dGMP) (EC 3.1.3.5, 3.1.3.89), encoded by SAG0043_RS119350.
- AMP + triphosphate(5-) <=> ADP + Diphosphate in the cytosol. adenylate kinase (Inorganic triphosphate) (EC 2.7.4.3), encoded by WP_001050421.1 or SAG0043_RS118395.
- Reduced thioredoxin + UDP => dUDP + Water + Oxidized thioredoxin in the cytosol. Ribonucleoside-Diphosphate Reductase (UDP) (EC 1.17.4.1), encoded by (SAG0043_RS116725 or SAG0043_RS120655) and (SAG0043_RS120650 or SAG0043_RS114755) and (SAG0043_RS116720 or SAG0043_RS120645).
- ATP + Reduced thioredoxin => dATP + Water + Oxidized thioredoxin in the cytosol. ribonucleoside-triphosphate reductase (ATP) (EC 1.17.4.2), encoded by SAG0043_RS115265.
- GTP + Reduced thioredoxin => dGTP + Water + Oxidized thioredoxin in the cytosol. ribonucleoside-triphosphate reductase (GTP) (EC 1.17.4.2), encoded by SAG0043_RS115265.
- ATP + Thymidine => ADP + dTMP + proton in the cytosol. Thymidine Kinase (ATP:Thymidine) (EC 2.7.1.145, 2.7.1.21), encoded by SAG0043_RS120085 or QOR44_RS05390 [WP_000068109.1].
- ATP + UMP <=> ADP + UDP in the cytosol. UMP Kinase (EC 2.7.4.14, 2.7.4.22, 2.7.4.4), encoded by (WP_001050421.1 or SAG0043_RS118395) or (gmk [WP_000003861.1] or SAG0043_RS111680).
- L-aspartate + GTP + IMP => N6-(1,2-Dicarboxyethyl)-AMP + GDP + 2 proton + hydrogenphosphate in the cytosol. Adenylosuccinate Synthase (EC 6.3.4.4), encoded by 1154801.3.1331.peg.
- Cytidine + ITP(3-) => CMP + proton + IDP(3-) in the cytosol. ITPcytidine 5-phosphotransferase (EC 2.7.4.14), encoded by SAG0043_RS119085 or cmk [WP_001084720.1].
- ATP + IDP(3-) <=> ADP + ITP(3-) in the cytosol. Nucleoside-Diphosphate Kinase (ATP:IDP) (EC 2.7.4.6), encoded by SAG0043_RS116250 or WP_000438314.1.
- 2-deoxyadenosine + Water + proton => Deoxyinosine + Ammonium in the cytosol. Deoxyadenosine Deaminase (EC 3.5.4.4), encoded by SAG0043_RS112325 or WP_000189639.1.
- ATP + 2-deoxyadenosine => ADP + dAMP(2-) + proton in the cytosol. Deoxyadenosine Kinase (EC 2.7.1.145, 2.7.1.74, 2.7.1.76), encoded by SAG0043_RS114480 and (SAG0043_RS114480 or WP_000909523.1).
- dAMP(2-) + Water => 2-deoxyadenosine + hydrogenphosphate in the cytosol. 5-Nucleotidase (dAMP) (EC 3.1.3.5, 3.1.3.89), encoded by SAG0043_RS119350.
- ATP + GMP <=> ADP + GDP in the cytosol. Guanylate Kinase (GMP:ATP) (EC 2.7.4.8), encoded by (SAG0043_RS111680 or gmk [WP_000003861.1]) or (SAG0043_RS111680 or gmk [WP_000003861.1]).
- GMP + 2 proton + Nicotinamide adenine dinucleotide phosphate - reduced => IMP + Nicotinamide adenine dinucleotide phosphate + Ammonium in the cytosol. GMP Reductase (EC 1.7.1.7), encoded by 1154801.3.152.peg.
- Water + IMP + Nicotinamide adenine dinucleotide => proton + Nicotinamide adenine dinucleotide - reduced + Xanthosine 5-phosphate in the cytosol. IMP Dehydrogenase (EC 1.1.1.205), encoded by 1154801.3.1402_19.peg or 1154801.3.261_19.peg.
- ATP + L-glutamine + Water + Xanthosine 5-phosphate => AMP + L-glutamate + GMP + 2 proton + Diphosphate in the cytosol. GMP Synthase (EC 6.3.5.2), encoded by 1154801.3.1056_17.peg.
- GMP + Water => Guanosine + hydrogenphosphate in the cytosol. 5-Nucleotidase (GMP) (EC 3.1.3.5), encoded by SAG0043_RS119350.
- Water + Xanthosine 5-phosphate => hydrogenphosphate + xanthosine in the cytosol. 5-Nucleotidase (XMP) (EC 3.1.3.5), encoded by SAG0043_RS119350.

Genes: WP_000033928.1, SAG0043_RS114750, 1154801.3.509_17.peg, WP_001050421.1, SAG0043_RS118395, WP_000149079.1, SAG0043_RS120170, coaE, SAG0043_RS111180, SAG0043_RS111470, QOR44_RS07540, 1154801.3.1331.peg, SAG0043_RS112970, SAG0043_RS115115, WP_000514048.1, SAG0043_RS116685, udk, SAG0043_RS119085, cmk, SAG0043_RS112325, WP_000189639.1, SAG0043_RS114480, WP_000909523.1, gmk, SAG0043_RS111680, WP_000715592.1, SAG0043_RS111325, QOR44_RS05390, SAG0043_RS120085, SAG0043_RS120595, SAG0043_RS120605, WP_000173383.1, deoD, 1154801.3.152.peg, 1154801.3.1056_17.peg, 1154801.3.1402_19.peg, 1154801.3.261_19.peg, SAG0043_RS116250, WP_000438314.1, 1154801.3.951_16.peg, SAG0043_RS119350, SAG0043_RS112445, SAG0043_RS116725, SAG0043_RS120655, SAG0043_RS116720, SAG0043_RS120645, SAG0043_RS120650, SAG0043_RS114755, SAG0043_RS115265, 1154801.3.301_20.peg